ecModel (SysBioChalmers/EnzymeConstrained_humanModels): Purine metabolism (part 1 of 2)
Organism: Homo sapiens
420 reactions and 90 genes.

reaction | equation | compartment | EC | gene rule | PMID
arm_HMR_3998: (arm) | ADP + H2O -> pmet_HMR_3998 | cytosol | - | ENTPD1 or ENTPD3 or CANT1 or ENTPD5 or ENTPD4 or ENTPD6 | -
HMR_3998No1: (No1) | pmet_HMR_3998 [cytosol] + 3.5935e-06 prot_P49961 [extracellular] -> AMP [cytosol] + H+ [cytosol] + Pi [cytosol] | several | - | ENTPD1 | -
HMR_3998No2: (No2) | pmet_HMR_3998 [cytosol] + 3.5935e-06 prot_O75355 [extracellular] -> AMP [cytosol] + H+ [cytosol] + Pi [cytosol] | several | - | ENTPD3 | -
HMR_3998No3: (No3) | pmet_HMR_3998 [cytosol] + 1.1671e-06 prot_Q8WVQ1 [extracellular] -> AMP [cytosol] + H+ [cytosol] + Pi [cytosol] | several | - | CANT1 | -
HMR_3998No4: (No4) | pmet_HMR_3998 [cytosol] + 1.1671e-06 prot_O75356 [extracellular] -> AMP [cytosol] + H+ [cytosol] + Pi [cytosol] | several | - | ENTPD5 | -
HMR_3998No5: (No5) | pmet_HMR_3998 [cytosol] + 1.1671e-06 prot_Q9Y227 [extracellular] -> AMP [cytosol] + H+ [cytosol] + Pi [cytosol] | several | - | ENTPD4 | -
HMR_3998No6: (No6) | pmet_HMR_3998 [cytosol] + 1.1671e-06 prot_O75354 [extracellular] -> AMP [cytosol] + H+ [cytosol] + Pi [cytosol] | several | - | ENTPD6 | -
arm_HMR_4000: (arm) | ATP -> pmet_HMR_4000 | cytosol | - | ADCY7 or ADCY3 or NPR2 or ADCY9 or ADCY6 | -
HMR_4000No1: (No1) | pmet_HMR_4000 [cytosol] + 8.1699e-06 prot_P51828 [extracellular] -> cAMP [cytosol] + PPi [cytosol] | several | - | ADCY7 | -
arm_HMR_4014: (arm) | cAMP + H2O -> pmet_HMR_4014 | cytosol | - | PDE4A or PDE8A or ENSG00000112541 or PDE4D or IL18BP or PDE6D or PDE9A or PDE7B or PDE4B or PDE2A or PDE7A | -
HMR_4014No1: (No1) | pmet_HMR_4014 [cytosol] + 4.1459e-05 prot_P27815 [extracellular] -> AMP [cytosol] + H+ [cytosol] | several | - | PDE4A | -
HMR_4014No2: (No2) | pmet_HMR_4014 [cytosol] + 4.1459e-05 prot_O60658 [extracellular] -> AMP [cytosol] + H+ [cytosol] | several | - | PDE8A | -
HMR_4014No3: (No3) | pmet_HMR_4014 [cytosol] + 4.8991e-07 prot_Q9Y233 [extracellular] -> AMP [cytosol] + H+ [cytosol] | several | - | ENSG00000112541 | -
HMR_4014No4: (No4) | pmet_HMR_4014 [cytosol] + 4.1459e-05 prot_Q08499 [extracellular] -> AMP [cytosol] + H+ [cytosol] | several | - | PDE4D | -
HMR_4014No5: (No5) | pmet_HMR_4014 [cytosol] + 4.1459e-05 prot_O95998 [extracellular] -> AMP [cytosol] + H+ [cytosol] | several | - | IL18BP | -
HMR_4014No6: (No6) | pmet_HMR_4014 [cytosol] + 4.1459e-05 prot_O43924 [extracellular] -> AMP [cytosol] + H+ [cytosol] | several | - | PDE6D | -
HMR_4014No7: (No7) | pmet_HMR_4014 [cytosol] + 6.3131e-08 prot_O76083 [extracellular] -> AMP [cytosol] + H+ [cytosol] | several | - | PDE9A | -
HMR_4014No8: (No8) | pmet_HMR_4014 [cytosol] + 4.1459e-05 prot_Q9NP56 [extracellular] -> AMP [cytosol] + H+ [cytosol] | several | - | PDE7B | -
HMR_4014No9: (No9) | pmet_HMR_4014 [cytosol] + 4.1459e-05 prot_Q07343 [extracellular] -> AMP [cytosol] + H+ [cytosol] | several | - | PDE4B | -
HMR_4014No10: (No10) | pmet_HMR_4014 [cytosol] + 4.8991e-07 prot_O00408 [extracellular] -> AMP [cytosol] + H+ [cytosol] | several | - | PDE2A | -
HMR_4014No11: (No11) | pmet_HMR_4014 [cytosol] + 4.1459e-05 prot_Q13946 [extracellular] -> AMP [cytosol] + H+ [cytosol] | several | - | PDE7A | -
HMR_4000No2: (No2) | pmet_HMR_4000 [cytosol] + 8.1699e-06 prot_O60266 [extracellular] -> cAMP [cytosol] + PPi [cytosol] | several | - | ADCY3 | -
HMR_4000No3: (No3) | pmet_HMR_4000 [cytosol] + 9.6787e-06 prot_P20594 [extracellular] -> cAMP [cytosol] + PPi [cytosol] | several | - | NPR2 | -
HMR_4000No4: (No4) | pmet_HMR_4000 [cytosol] + 8.1699e-06 prot_O60503 [extracellular] -> cAMP [cytosol] + PPi [cytosol] | several | - | ADCY9 | -
HMR_4000No5: (No5) | pmet_HMR_4000 [cytosol] + 8.1699e-06 prot_O43306 [extracellular] -> cAMP [cytosol] + PPi [cytosol] | several | - | ADCY6 | -
arm_HMR_4002: (arm) | 2 ADP -> pmet_HMR_4002 | cytosol | - | AK2 or AK6 or AK1 or AK3 or AK5 or AK9 or AK4 or TAF9 | -
HMR_4002No1: (No1) | pmet_HMR_4002 [cytosol] + 7.0952e-07 prot_P54819 [extracellular] -> AMP [cytosol] + ATP [cytosol] | several | - | AK2 | -
HMR_4002No2: (No2) | pmet_HMR_4002 [cytosol] + 7.0952e-07 prot_Q9Y3D8 [extracellular] -> AMP [cytosol] + ATP [cytosol] | several | - | AK6 | -
HMR_4002No3: (No3) | pmet_HMR_4002 [cytosol] + 7.0952e-07 prot_P00568 [extracellular] -> AMP [cytosol] + ATP [cytosol] | several | - | AK1 | -
HMR_4002No4: (No4) | pmet_HMR_4002 [cytosol] + 2.3742e-06 prot_Q9UIJ7 [extracellular] -> AMP [cytosol] + ATP [cytosol] | several | - | AK3 | -
HMR_4002No5: (No5) | pmet_HMR_4002 [cytosol] + 7.0952e-07 prot_Q9Y6K8 [extracellular] -> AMP [cytosol] + ATP [cytosol] | several | - | AK5 | -
HMR_4002No6: (No6) | pmet_HMR_4002 [cytosol] + 5.5556e-07 prot_Q5TCS8 [extracellular] -> AMP [cytosol] + ATP [cytosol] | several | - | AK9 | -
HMR_4002No7: (No7) | pmet_HMR_4002 [cytosol] + 1.9841e-07 prot_P27144 [extracellular] -> AMP [cytosol] + ATP [cytosol] | several | - | AK4 | -
arm_HMR_4004: (arm) | 2 ADP -> pmet_HMR_4004 | mitochondria | - | AK2 or AK6 or AK1 or AK3 or AK5 or AK9 or AK4 or TAF9 | -
HMR_4004No1: (No1) | 7.0952e-07 prot_P54819 [extracellular] + pmet_HMR_4004 [mitochondria] -> AMP [mitochondria] + ATP [mitochondria] | several | - | AK2 | -
HMR_4004No2: (No2) | 7.0952e-07 prot_Q9Y3D8 [extracellular] + pmet_HMR_4004 [mitochondria] -> AMP [mitochondria] + ATP [mitochondria] | several | - | AK6 | -
HMR_4004No3: (No3) | 7.0952e-07 prot_P00568 [extracellular] + pmet_HMR_4004 [mitochondria] -> AMP [mitochondria] + ATP [mitochondria] | several | - | AK1 | -
HMR_4004No4: (No4) | 2.3742e-06 prot_Q9UIJ7 [extracellular] + pmet_HMR_4004 [mitochondria] -> AMP [mitochondria] + ATP [mitochondria] | several | - | AK3 | -
HMR_4004No5: (No5) | 7.0952e-07 prot_Q9Y6K8 [extracellular] + pmet_HMR_4004 [mitochondria] -> AMP [mitochondria] + ATP [mitochondria] | several | - | AK5 | -
HMR_4004No6: (No6) | 5.5556e-07 prot_Q5TCS8 [extracellular] + pmet_HMR_4004 [mitochondria] -> AMP [mitochondria] + ATP [mitochondria] | several | - | AK9 | -
HMR_4004No7: (No7) | 1.9841e-07 prot_P27144 [extracellular] + pmet_HMR_4004 [mitochondria] -> AMP [mitochondria] + ATP [mitochondria] | several | - | AK4 | -
arm_HMR_4010: (arm) | AMP + H2O -> pmet_HMR_4010 | cytosol | - | NT5C2 or NT5C3A or NT5C or NT5E or NT5C3B or RBAK | -
HMR_4010No1: (No1) | pmet_HMR_4010 [cytosol] + 9.6117e-07 prot_P49902 [extracellular] -> adenosine [cytosol] + Pi [cytosol] | several | - | NT5C2 | -
arm_HMR_4012: (arm) | adenosine + ATP -> pmet_HMR_4012 | cytosol | - | ADK or DCK | -
HMR_4012No1: (No1) | pmet_HMR_4012 [cytosol] + 0.00055556 prot_P55263 [extracellular] -> ADP [cytosol] + AMP [cytosol] + H+ [cytosol] | several | - | ADK | -
HMR_4012No2: (No2) | pmet_HMR_4012 [cytosol] + 0.00069444 prot_P27707 [extracellular] -> ADP [cytosol] + AMP [cytosol] + H+ [cytosol] | several | - | DCK | -
HMR_4481No1: (No1) | adenosine [cytosol] + H2O [cytosol] + 1.5432e-06 prot_P00813 [extracellular] -> inosine [cytosol] + NH3 [cytosol] | several | - | ADA | -
HMR_4574No1: (No1) | inosine [cytosol] + Pi [cytosol] + 4.9603e-06 prot_P00491 [extracellular] -> hypoxanthine [cytosol] + ribose-1-phosphate [cytosol] | several | - | PNP | -
arm_HMR_4709: (arm) | 2-deoxy-D-ribose-1-phosphate + hypoxanthine -> pmet_HMR_4709 | cytosol | - | TYMP or PNP | -
HMR_4709No1: (No1) | 3.3875e-05 prot_P19971 [extracellular] + pmet_HMR_4709 [cytosol] -> deoxyinosine [cytosol] + Pi [cytosol] | several | - | TYMP | -
arm_HMR_4709_REV: (reversible) (arm) | deoxyinosine + Pi -> pmet_HMR_4709_REV | cytosol | - | TYMP or PNP | -
HMR_4709_REVNo1: (reversible) (No1) | 3.3875e-05 prot_P19971 [extracellular] + pmet_HMR_4709_REV [cytosol] -> 2-deoxy-D-ribose-1-phosphate [cytosol] + hypoxanthine [cytosol] | several | - | TYMP | -
arm_HMR_4603: (arm) | 2-deoxy-D-ribose-1-phosphate + guanine -> pmet_HMR_4603 | cytosol | - | TYMP or PNP | -
HMR_4603No1: (No1) | pmet_HMR_4603 [cytosol] + 3.3875e-05 prot_P19971 [extracellular] -> deoxyguanosine [cytosol] + Pi [cytosol] | several | - | TYMP | -
HMR_4600No1: (No1) | ATP [cytosol] + deoxyguanosine [cytosol] + 9.2593e-05 prot_Q16854 [extracellular] -> ADP [cytosol] + dGMP [cytosol] + H+ [cytosol] | several | - | DGUOK | -
arm_HMR_4602: (arm) | dGMP + H2O -> pmet_HMR_4602 | cytosol | - | NT5C2 or NT5C3A or NT5C or NT5E or NT5C3B or RBAK | -
HMR_4602No1: (No1) | 9.6117e-07 prot_P49902 [extracellular] + pmet_HMR_4602 [cytosol] -> deoxyguanosine [cytosol] + Pi [cytosol] | several | - | NT5C2 | -
arm_HMR_4603_REV: (reversible) (arm) | deoxyguanosine + Pi -> pmet_HMR_4603_REV | cytosol | - | TYMP or PNP | -
HMR_4603_REVNo1: (reversible) (No1) | 3.3875e-05 prot_P19971 [extracellular] + pmet_HMR_4603_REV [cytosol] -> 2-deoxy-D-ribose-1-phosphate [cytosol] + guanine [cytosol] | several | - | TYMP | -
arm_HMR_4695: (arm) | 2-deoxy-D-ribose-1-phosphate + adenine -> pmet_HMR_4695 | cytosol | - | TYMP or PNP | -
HMR_4695No1: (No1) | 3.3875e-05 prot_P19971 [extracellular] + pmet_HMR_4695 [cytosol] -> deoxyadenosine [cytosol] + Pi [cytosol] | several | - | TYMP | -
HMR_4694No1: (No1) | deoxyadenosine [cytosol] + H2O [cytosol] + 1.5432e-06 prot_P00813 [extracellular] -> deoxyinosine [cytosol] + NH3 [cytosol] | several | - | ADA | -
arm_HMR_4695_REV: (reversible) (arm) | deoxyadenosine + Pi -> pmet_HMR_4695_REV | cytosol | - | TYMP or PNP | -
HMR_4695_REVNo1: (reversible) (No1) | 3.3875e-05 prot_P19971 [extracellular] + pmet_HMR_4695_REV [cytosol] -> 2-deoxy-D-ribose-1-phosphate [cytosol] + adenine [cytosol] | several | - | TYMP | -
HMR_4085_REVNo1: (reversible) (No1) | adenine [cytosol] + PRPP [cytosol] + 9.9206e-05 prot_P07741 [extracellular] -> AMP [cytosol] + PPi [cytosol] | several | - | APRT | -
HMR_4695_REVNo2: (reversible) (No2) | 2.5253e-06 prot_P00491 [extracellular] + pmet_HMR_4695_REV [cytosol] -> 2-deoxy-D-ribose-1-phosphate [cytosol] + adenine [cytosol] | several | - | PNP | -
HMR_4695No2: (No2) | 2.5253e-06 prot_P00491 [extracellular] + pmet_HMR_4695 [cytosol] -> deoxyadenosine [cytosol] + Pi [cytosol] | several | - | PNP | -
HMR_4452_REVNo1: (reversible) (No1) | guanine [cytosol] + PRPP [cytosol] + 1.0893e-05 prot_P00492 [extracellular] -> GMP [cytosol] + PPi [cytosol] | several | - | HPRT1 | -
arm_HMR_4419: (arm) | GMP + H+ + NADPH -> pmet_HMR_4419 | cytosol | - | GMPR2 or GMPR | -
HMR_4419No1: (No1) | pmet_HMR_4419 [cytosol] + 0.00028011 prot_Q9P2T1 [extracellular] -> IMP [cytosol] + NADP+ [cytosol] + NH3 [cytosol] | several | - | GMPR2 | -
arm_HMR_4040: (arm) | H2O + IMP + NAD+ -> pmet_HMR_4040 | cytosol | - | IMPDH1 or IMPDH2 | -
HMR_4040No1: (No1) | pmet_HMR_4040 [cytosol] + 0.00023148 prot_P20839 [extracellular] -> H+ [cytosol] + NADH [cytosol] + xanthosine-5-phosphate [cytosol] | several | - | IMPDH1 | -
HMR_4046No1: (No1) | ATP [cytosol] + glutamine [cytosol] + H2O [cytosol] + xanthosine-5-phosphate [cytosol] + 0.00064599 prot_P49915 [extracellular] -> AMP [cytosol] + glutamate [cytosol] + GMP [cytosol] + 2 H+ [cytosol] + PPi [cytosol] | several | - | GMPS | -
arm_HMR_4449: (arm) | GMP + H2O -> pmet_HMR_4449 | cytosol | - | NT5C2 or NT5C3A or NT5C or NT5E or NT5C3B or RBAK | -
HMR_4449No1: (No1) | 9.6117e-07 prot_P49902 [extracellular] + pmet_HMR_4449 [cytosol] -> guanosine [cytosol] + Pi [cytosol] | several | - | NT5C2 | -
HMR_4651No1: (No1) | guanosine [cytosol] + Pi [cytosol] + 8.9606e-06 prot_P00491 [extracellular] -> guanine [cytosol] + ribose-1-phosphate [cytosol] | several | - | PNP | -
HMR_4651_REVNo1: (reversible) (No1) | guanine [cytosol] + ribose-1-phosphate [cytosol] + 5.787e-06 prot_P00491 [extracellular] -> guanosine [cytosol] + Pi [cytosol] | several | - | PNP | -
HMR_4574_REVNo1: (reversible) (No1) | hypoxanthine [cytosol] + ribose-1-phosphate [cytosol] + 2.5253e-06 prot_P00491 [extracellular] -> inosine [cytosol] + Pi [cytosol] | several | - | PNP | -
HMR_4663_REVNo1: (reversible) (No1) | ribose-1-phosphate [cytosol] + xanthine [cytosol] + 2.5253e-06 prot_P00491 [extracellular] -> Pi [cytosol] + xanthosine [cytosol] | several | - | PNP | -
HMR_4663No1: (No1) | Pi [cytosol] + xanthosine [cytosol] + 6.9444e-05 prot_P00491 [extracellular] -> ribose-1-phosphate [cytosol] + xanthine [cytosol] | several | - | PNP | -
HMR_4664No1: (No1) | PRPP [cytosol] + xanthine [cytosol] + 9.5785e-05 prot_P00492 [extracellular] -> PPi [cytosol] + xanthosine-5-phosphate [cytosol] | several | - | HPRT1 | -
HMR_4453No1: (No1) | ATP [cytosol] + NH3 [cytosol] + xanthosine-5-phosphate [cytosol] + 0.00029773 prot_P49915 [extracellular] -> AMP [cytosol] + GMP [cytosol] + H+ [cytosol] + PPi [cytosol] | several | - | GMPS | -
HMR_4452No1: (No1) | GMP [cytosol] + PPi [cytosol] + 4.7893e-05 prot_P00492 [extracellular] -> guanine [cytosol] + PRPP [cytosol] | several | - | HPRT1 | -
HMR_4406No1: (No1) | glutamine [cytosol] + H2O [cytosol] + PRPP [cytosol] + 0.011223 prot_Q06203 [extracellular] -> 5-phosphoribosylamine [cytosol] + glutamate [cytosol] + PPi [cytosol] | several | - | PPAT | -
HMR_4799No1: (No1) | 5-phosphoribosylamine [cytosol] + ATP [cytosol] + glycine [cytosol] + 3.7037e-05 prot_P22102 [extracellular] -> ADP [cytosol] + GAR [cytosol] + H+ [cytosol] + Pi [cytosol] | several | - | GART | -
HMR_4418_REVNo1: (reversible) (No1) | hypoxanthine [cytosol] + PRPP [cytosol] + 3.268e-05 prot_P00492 [extracellular] -> IMP [cytosol] + PPi [cytosol] | several | - | HPRT1 | -
HMR_4042No1: (No1) | aspartate [cytosol] + GTP [cytosol] + IMP [cytosol] + 5.0505e-05 prot_P30520 [extracellular] -> adenylosuccinate [cytosol] + GDP [cytosol] + 2 H+ [cytosol] + Pi [cytosol] | several | - | ADSS2 | -
arm_HMR_4412_REV: (reversible) (arm) | adenylosuccinate -> pmet_HMR_4412_REV | cytosol | - | TNRC6B or ADSL | -
HMR_4412_REVNo1: (reversible) (No1) | 0.00015964 prot_Q9UPQ9 [extracellular] + pmet_HMR_4412_REV [cytosol] -> AMP [cytosol] + fumarate [cytosol] | several | - | TNRC6B | -
arm_HMR_4412: (arm) | AMP + fumarate -> pmet_HMR_4412 | cytosol | - | TNRC6B or ADSL | -
HMR_4412No1: (No1) | pmet_HMR_4412 [cytosol] + 9.5785e-05 prot_Q9UPQ9 [extracellular] -> adenylosuccinate [cytosol] | several | - | TNRC6B | -
HMR_4412No2: (No2) | pmet_HMR_4412 [cytosol] + 9.5785e-05 prot_P30566 [extracellular] -> adenylosuccinate [cytosol] | several | - | ADSL | -
arm_HMR_4812: (arm) | AICAR + fumarate -> pmet_HMR_4812 | cytosol | - | TNRC6B or ADSL | -
HMR_4812No1: (No1) | 9.5785e-05 prot_Q9UPQ9 [extracellular] + pmet_HMR_4812 [cytosol] -> SAICAR [cytosol] | several | - | TNRC6B | -
arm_HMR_4812_REV: (reversible) (arm) | SAICAR -> pmet_HMR_4812_REV | cytosol | - | TNRC6B or ADSL | -
HMR_4812_REVNo1: (reversible) (No1) | 3.11e-06 prot_Q9UPQ9 [extracellular] + pmet_HMR_4812_REV [cytosol] -> AICAR [cytosol] + fumarate [cytosol] | several | - | TNRC6B | -
HMR_4814No1: (No1) | 10-formyl-THF [cytosol] + AICAR [cytosol] + 3.23e-05 prot_P31939 [extracellular] -> FAICAR [cytosol] + THF [cytosol] | several | - | ATIC | -
HMR_4038No1: (No1) | FAICAR [cytosol] + 3.23e-05 prot_P31939 [extracellular] -> H2O [cytosol] + IMP [cytosol] | several | - | ATIC | -
arm_HMR_4417: (arm) | H2O + IMP -> pmet_HMR_4417 | cytosol | - | NT5C2 or NT5C3A or NT5C or NT5E or NT5C3B or RBAK | -
HMR_4417No1: (No1) | 9.6117e-07 prot_P49902 [extracellular] + pmet_HMR_4417 [cytosol] -> inosine [cytosol] + Pi [cytosol] | several | - | NT5C2 | -
HMR_4417No2: (No2) | 9.6117e-07 prot_Q9H0P0 [extracellular] + pmet_HMR_4417 [cytosol] -> inosine [cytosol] + Pi [cytosol] | several | - | NT5C3A | -
HMR_4417No3: (No3) | 2.8607e-07 prot_Q8TCD5 [extracellular] + pmet_HMR_4417 [cytosol] -> inosine [cytosol] + Pi [cytosol] | several | - | NT5C | -
HMR_4417No4: (No4) | 9.6117e-07 prot_P21589 [extracellular] + pmet_HMR_4417 [cytosol] -> inosine [cytosol] + Pi [cytosol] | several | - | NT5E | -
HMR_4417No5: (No5) | 9.6117e-07 prot_Q969T7 [extracellular] + pmet_HMR_4417 [cytosol] -> inosine [cytosol] + Pi [cytosol] | several | - | NT5C3B | -
HMR_4417No6: (No6) | 2.8607e-07 prot_Q9NYW8 [extracellular] + pmet_HMR_4417 [cytosol] -> inosine [cytosol] + Pi [cytosol] | several | - | RBAK | -
HMR_4418No1: (No1) | IMP [cytosol] + PPi [cytosol] + 0.0073099 prot_P00492 [extracellular] -> hypoxanthine [cytosol] + PRPP [cytosol] | several | - | HPRT1 | -
HMR_4038_REVNo1: (reversible) (No1) | H2O [cytosol] + IMP [cytosol] + 3.23e-05 prot_P31939 [extracellular] -> FAICAR [cytosol] | several | - | ATIC | -
HMR_4814_REVNo1: (reversible) (No1) | FAICAR [cytosol] + THF [cytosol] + 3.23e-05 prot_P31939 [extracellular] -> 10-formyl-THF [cytosol] + AICAR [cytosol] | several | - | ATIC | -
HMR_4812_REVNo2: (reversible) (No2) | 3.11e-06 prot_P30566 [extracellular] + pmet_HMR_4812_REV [cytosol] -> AICAR [cytosol] + fumarate [cytosol] | several | - | ADSL | -
HMR_4812No2: (No2) | 9.5785e-05 prot_P30566 [extracellular] + pmet_HMR_4812 [cytosol] -> SAICAR [cytosol] | several | - | ADSL | -
HMR_4412_REVNo2: (reversible) (No2) | 0.00015964 prot_P30566 [extracellular] + pmet_HMR_4412_REV [cytosol] -> AMP [cytosol] + fumarate [cytosol] | several | - | ADSL | -
HMR_4020_REVNo1: (reversible) (No1) | ATP [cytosol] + GMP [cytosol] + 1.8519e-07 prot_Q16774 [extracellular] -> ADP [cytosol] + GDP [cytosol] | several | - | GUK1 | -
arm_HMR_4705: (arm) | H2O + xanthosine-5-phosphate -> pmet_HMR_4705 | cytosol | - | NT5C2 or NT5C3A or NT5C or NT5E or NT5C3B or RBAK | -
HMR_4705No1: (No1) | 9.6117e-07 prot_P49902 [extracellular] + pmet_HMR_4705 [cytosol] -> Pi [cytosol] + xanthosine [cytosol] | several | - | NT5C2 | -
HMR_4705No2: (No2) | 9.6117e-07 prot_Q9H0P0 [extracellular] + pmet_HMR_4705 [cytosol] -> Pi [cytosol] + xanthosine [cytosol] | several | - | NT5C3A | -
HMR_4705No3: (No3) | 2.8607e-07 prot_Q8TCD5 [extracellular] + pmet_HMR_4705 [cytosol] -> Pi [cytosol] + xanthosine [cytosol] | several | - | NT5C | -
HMR_4705No4: (No4) | 9.6117e-07 prot_P21589 [extracellular] + pmet_HMR_4705 [cytosol] -> Pi [cytosol] + xanthosine [cytosol] | several | - | NT5E | -
HMR_4705No5: (No5) | 9.6117e-07 prot_Q969T7 [extracellular] + pmet_HMR_4705 [cytosol] -> Pi [cytosol] + xanthosine [cytosol] | several | - | NT5C3B | -
HMR_4705No6: (No6) | 2.8607e-07 prot_Q9NYW8 [extracellular] + pmet_HMR_4705 [cytosol] -> Pi [cytosol] + xanthosine [cytosol] | several | - | RBAK | -
HMR_4449No2: (No2) | 9.6117e-07 prot_Q9H0P0 [extracellular] + pmet_HMR_4449 [cytosol] -> guanosine [cytosol] + Pi [cytosol] | several | - | NT5C3A | -
HMR_4449No3: (No3) | 2.8607e-07 prot_Q8TCD5 [extracellular] + pmet_HMR_4449 [cytosol] -> guanosine [cytosol] + Pi [cytosol] | several | - | NT5C | -
HMR_4449No4: (No4) | 9.6117e-07 prot_P21589 [extracellular] + pmet_HMR_4449 [cytosol] -> guanosine [cytosol] + Pi [cytosol] | several | - | NT5E | -
HMR_4449No5: (No5) | 9.6117e-07 prot_Q969T7 [extracellular] + pmet_HMR_4449 [cytosol] -> guanosine [cytosol] + Pi [cytosol] | several | - | NT5C3B | -
HMR_4449No6: (No6) | 2.8607e-07 prot_Q9NYW8 [extracellular] + pmet_HMR_4449 [cytosol] -> guanosine [cytosol] + Pi [cytosol] | several | - | RBAK | -
HMR_4040No2: (No2) | pmet_HMR_4040 [cytosol] + 0.00023148 prot_P12268 [extracellular] -> H+ [cytosol] + NADH [cytosol] + xanthosine-5-phosphate [cytosol] | several | - | IMPDH2 | -
HMR_4419No2: (No2) | pmet_HMR_4419 [cytosol] + 0.00028011 prot_P36959 [extracellular] -> IMP [cytosol] + NADP+ [cytosol] + NH3 [cytosol] | several | - | GMPR | -
HMR_4603_REVNo2: (reversible) (No2) | 2.5253e-06 prot_P00491 [extracellular] + pmet_HMR_4603_REV [cytosol] -> 2-deoxy-D-ribose-1-phosphate [cytosol] + guanine [cytosol] | several | - | PNP | -
HMR_4602No2: (No2) | 9.6117e-07 prot_Q9H0P0 [extracellular] + pmet_HMR_4602 [cytosol] -> deoxyguanosine [cytosol] + Pi [cytosol] | several | - | NT5C3A | -
HMR_4602No3: (No3) | 2.8607e-07 prot_Q8TCD5 [extracellular] + pmet_HMR_4602 [cytosol] -> deoxyguanosine [cytosol] + Pi [cytosol] | several | - | NT5C | -
HMR_4602No4: (No4) | 9.6117e-07 prot_P21589 [extracellular] + pmet_HMR_4602 [cytosol] -> deoxyguanosine [cytosol] + Pi [cytosol] | several | - | NT5E | -
HMR_4602No5: (No5) | 9.6117e-07 prot_Q969T7 [extracellular] + pmet_HMR_4602 [cytosol] -> deoxyguanosine [cytosol] + Pi [cytosol] | several | - | NT5C3B | -
HMR_4602No6: (No6) | 2.8607e-07 prot_Q9NYW8 [extracellular] + pmet_HMR_4602 [cytosol] -> deoxyguanosine [cytosol] + Pi [cytosol] | several | - | RBAK | -
HMR_5353_REVNo1: (reversible) (No1) | ATP [cytosol] + dGMP [cytosol] + 5.4466e-07 prot_Q16774 [extracellular] -> ADP [cytosol] + dGDP [cytosol] | several | - | GUK1 | -
HMR_4573No1: (No1) | dGDP [cytosol] + H+ [cytosol] + PEP [cytosol] + 2.3501e-07 prot_P14618 [extracellular] -> dGTP [cytosol] + pyruvate [cytosol] | several | - | PKM | -
arm_HMR_4570: (arm) | ADP + dGTP -> pmet_HMR_4570 | cytosol | - | NME1-NME2 or NME3 or NME4 or NME7 or NME6 or NME1 or NME2 | -
HMR_4570No1: (No1) | 1.9841e-07 prot_Q13232 [extracellular] + pmet_HMR_4570 [cytosol] -> ATP [cytosol] + dGDP [cytosol] | several | - | NME3 | -
HMR_5353No1: (No1) | ADP [cytosol] + dGDP [cytosol] + 2.1368e-06 prot_Q16774 [extracellular] -> ATP [cytosol] + dGMP [cytosol] | several | - | GUK1 | -
arm_HMR_4570_REV: (reversible) (arm) | ATP + dGDP -> pmet_HMR_4570_REV | cytosol | - | NME1-NME2 or NME3 or NME4 or NME7 or NME6 or NME1 or NME2 | -
HMR_4570_REVNo1: (reversible) (No1) | 1.0522e-06 prot_Q13232 [extracellular] + pmet_HMR_4570_REV [cytosol] -> ADP [cytosol] + dGTP [cytosol] | several | - | NME3 | -
HMR_4570_REVNo2: (reversible) (No2) | 1.0522e-06 prot_O00746 [extracellular] + pmet_HMR_4570_REV [cytosol] -> ADP [cytosol] + dGTP [cytosol] | several | - | NME4 | -
HMR_4570_REVNo3: (reversible) (No3) | 1.0522e-06 prot_Q9Y5B8 [extracellular] + pmet_HMR_4570_REV [cytosol] -> ADP [cytosol] + dGTP [cytosol] | several | - | NME7 | -
HMR_4570_REVNo4: (reversible) (No4) | 1.0522e-06 prot_O75414 [extracellular] + pmet_HMR_4570_REV [cytosol] -> ADP [cytosol] + dGTP [cytosol] | several | - | NME6 | -
HMR_4570_REVNo5: (reversible) (No5) | 1.0522e-06 prot_P15531 [extracellular] + pmet_HMR_4570_REV [cytosol] -> ADP [cytosol] + dGTP [cytosol] | several | - | NME1 | -
HMR_4570_REVNo6: (reversible) (No6) | 1.0522e-06 prot_P22392 [extracellular] + pmet_HMR_4570_REV [cytosol] -> ADP [cytosol] + dGTP [cytosol] | several | - | NME2 | -
HMR_4570No2: (No2) | 1.9841e-07 prot_O00746 [extracellular] + pmet_HMR_4570 [cytosol] -> ATP [cytosol] + dGDP [cytosol] | several | - | NME4 | -
HMR_4570No3: (No3) | 1.9841e-07 prot_Q9Y5B8 [extracellular] + pmet_HMR_4570 [cytosol] -> ATP [cytosol] + dGDP [cytosol] | several | - | NME7 | -
HMR_4570No4: (No4) | 1.9841e-07 prot_O75414 [extracellular] + pmet_HMR_4570 [cytosol] -> ATP [cytosol] + dGDP [cytosol] | several | - | NME6 | -
HMR_4570No5: (No5) | 1.9841e-07 prot_P15531 [extracellular] + pmet_HMR_4570 [cytosol] -> ATP [cytosol] + dGDP [cytosol] | several | - | NME1 | -
HMR_4570No6: (No6) | 1.9841e-07 prot_P22392 [extracellular] + pmet_HMR_4570 [cytosol] -> ATP [cytosol] + dGDP [cytosol] | several | - | NME2 | -
HMR_4603No2: (No2) | 5.787e-06 prot_P00491 [extracellular] + pmet_HMR_4603 [cytosol] -> deoxyguanosine [cytosol] + Pi [cytosol] | several | - | PNP | -
HMR_4709_REVNo2: (reversible) (No2) | 0.00031211 prot_P00491 [extracellular] + pmet_HMR_4709_REV [cytosol] -> 2-deoxy-D-ribose-1-phosphate [cytosol] + hypoxanthine [cytosol] | several | - | PNP | -
HMR_4709No2: (No2) | 2.5253e-06 prot_P00491 [extracellular] + pmet_HMR_4709 [cytosol] -> deoxyinosine [cytosol] + Pi [cytosol] | several | - | PNP | -
HMR_4010No2: (No2) | pmet_HMR_4010 [cytosol] + 9.6117e-07 prot_Q9H0P0 [extracellular] -> adenosine [cytosol] + Pi [cytosol] | several | - | NT5C3A | -
HMR_4010No3: (No3) | pmet_HMR_4010 [cytosol] + 5.5556e-06 prot_Q8TCD5 [extracellular] -> adenosine [cytosol] + Pi [cytosol] | several | - | NT5C | -
HMR_4010No4: (No4) | pmet_HMR_4010 [cytosol] + 9.6117e-07 prot_P21589 [extracellular] -> adenosine [cytosol] + Pi [cytosol] | several | - | NT5E | -
HMR_4010No5: (No5) | pmet_HMR_4010 [cytosol] + 9.6117e-07 prot_Q969T7 [extracellular] -> adenosine [cytosol] + Pi [cytosol] | several | - | NT5C3B | -
HMR_4010No6: (No6) | pmet_HMR_4010 [cytosol] + 9.6117e-07 prot_Q9NYW8 [extracellular] -> adenosine [cytosol] + Pi [cytosol] | several | - | RBAK | -
arm_HMR_4081: (arm) | AMP + H2O -> pmet_HMR_4081 | extracellular | - | NT5C2 or NT5C3A or NT5C or NT5E or NT5C3B or RBAK | -
HMR_4081No1: (No1) | 9.6117e-07 prot_P49902 + pmet_HMR_4081 -> adenosine + Pi | extracellular | - | NT5C2 | -
HMR_4482No1: (No1) | adenosine + H2O + 1.5432e-06 prot_P00813 -> inosine + NH3 | extracellular | - | ADA | -
HMR_4081No2: (No2) | 9.6117e-07 prot_Q9H0P0 + pmet_HMR_4081 -> adenosine + Pi | extracellular | - | NT5C3A | -
HMR_4081No3: (No3) | 5.5556e-06 prot_Q8TCD5 + pmet_HMR_4081 -> adenosine + Pi | extracellular | - | NT5C | -
HMR_4081No4: (No4) | 9.6117e-07 prot_P21589 + pmet_HMR_4081 -> adenosine + Pi | extracellular | - | NT5E | -
HMR_4081No5: (No5) | 9.6117e-07 prot_Q969T7 + pmet_HMR_4081 -> adenosine + Pi | extracellular | - | NT5C3B | -
HMR_4081No6: (No6) | 9.6117e-07 prot_Q9NYW8 + pmet_HMR_4081 -> adenosine + Pi | extracellular | - | RBAK | -
arm_HMR_4082: (arm) | AMP + H2O -> pmet_HMR_4082 | mitochondria | - | NT5C2 or NT5C3A or NT5C or NT5E or NT5C3B or RBAK | -
HMR_4082No1: (No1) | 9.6117e-07 prot_P49902 [extracellular] + pmet_HMR_4082 [mitochondria] -> adenosine [mitochondria] + Pi [mitochondria] | several | - | NT5C2 | -
HMR_4082No2: (No2) | 9.6117e-07 prot_Q9H0P0 [extracellular] + pmet_HMR_4082 [mitochondria] -> adenosine [mitochondria] + Pi [mitochondria] | several | - | NT5C3A | -
HMR_4082No3: (No3) | 5.5556e-06 prot_Q8TCD5 [extracellular] + pmet_HMR_4082 [mitochondria] -> adenosine [mitochondria] + Pi [mitochondria] | several | - | NT5C | -
HMR_4082No4: (No4) | 9.6117e-07 prot_P21589 [extracellular] + pmet_HMR_4082 [mitochondria] -> adenosine [mitochondria] + Pi [mitochondria] | several | - | NT5E | -
HMR_4082No5: (No5) | 9.6117e-07 prot_Q969T7 [extracellular] + pmet_HMR_4082 [mitochondria] -> adenosine [mitochondria] + Pi [mitochondria] | several | - | NT5C3B | -
HMR_4082No6: (No6) | 9.6117e-07 prot_Q9NYW8 [extracellular] + pmet_HMR_4082 [mitochondria] -> adenosine [mitochondria] + Pi [mitochondria] | several | - | RBAK | -
HMR_4020No1: (No1) | ADP [cytosol] + GDP [cytosol] + 2.1368e-06 prot_Q16774 [extracellular] -> ATP [cytosol] + GMP [cytosol] | several | - | GUK1 | -
arm_HMR_4022: (arm) | GTP -> pmet_HMR_4022 | cytosol | - | ADCY7 or ADCY3 or NPR2 or ADCY9 or ADCY6 | -
HMR_4022No1: (No1) | 8.1699e-06 prot_P51828 [extracellular] + pmet_HMR_4022 [cytosol] -> cGMP [cytosol] + PPi [cytosol] | several | - | ADCY7 | -
arm_HMR_4048: (arm) | cGMP + H2O -> pmet_HMR_4048 | cytosol | - | PDE4A or PDE8A or ENSG00000112541 or PDE4D or IL18BP or PDE6D or PDE9A or PDE7B or PDE4B or PDE2A or PDE7A | -
HMR_4048No1: (No1) | 0.00023343 prot_P27815 [extracellular] + pmet_HMR_4048 [cytosol] -> GMP [cytosol] + H+ [cytosol] | several | - | PDE4A | -
HMR_4048No2: (No2) | 0.00023343 prot_O60658 [extracellular] + pmet_HMR_4048 [cytosol] -> GMP [cytosol] + H+ [cytosol] | several | - | PDE8A | -
HMR_4048No3: (No3) | 0.00012626 prot_Q9Y233 [extracellular] + pmet_HMR_4048 [cytosol] -> GMP [cytosol] + H+ [cytosol] | several | - | ENSG00000112541 | -
HMR_4048No4: (No4) | 0.00023343 prot_Q08499 [extracellular] + pmet_HMR_4048 [cytosol] -> GMP [cytosol] + H+ [cytosol] | several | - | PDE4D | -
HMR_4048No5: (No5) | 0.00012626 prot_O95998 [extracellular] + pmet_HMR_4048 [cytosol] -> GMP [cytosol] + H+ [cytosol] | several | - | IL18BP | -
HMR_4048No6: (No6) | 0.00012626 prot_O43924 [extracellular] + pmet_HMR_4048 [cytosol] -> GMP [cytosol] + H+ [cytosol] | several | - | PDE6D | -
HMR_4048No7: (No7) | 0.00012626 prot_O76083 [extracellular] + pmet_HMR_4048 [cytosol] -> GMP [cytosol] + H+ [cytosol] | several | - | PDE9A | -
HMR_4048No8: (No8) | 0.00023343 prot_Q9NP56 [extracellular] + pmet_HMR_4048 [cytosol] -> GMP [cytosol] + H+ [cytosol] | several | - | PDE7B | -
HMR_4048No9: (No9) | 0.00023343 prot_Q07343 [extracellular] + pmet_HMR_4048 [cytosol] -> GMP [cytosol] + H+ [cytosol] | several | - | PDE4B | -
HMR_4048No10: (No10) | 4.1646e-07 prot_O00408 [extracellular] + pmet_HMR_4048 [cytosol] -> GMP [cytosol] + H+ [cytosol] | several | - | PDE2A | -
HMR_4048No11: (No11) | 0.00023343 prot_Q13946 [extracellular] + pmet_HMR_4048 [cytosol] -> GMP [cytosol] + H+ [cytosol] | several | - | PDE7A | -
HMR_4022No2: (No2) | 8.1699e-06 prot_O60266 [extracellular] + pmet_HMR_4022 [cytosol] -> cGMP [cytosol] + PPi [cytosol] | several | - | ADCY3 | -
HMR_4022No3: (No3) | 9.6787e-06 prot_P20594 [extracellular] + pmet_HMR_4022 [cytosol] -> cGMP [cytosol] + PPi [cytosol] | several | - | NPR2 | -
HMR_4022No4: (No4) | 8.1699e-06 prot_O60503 [extracellular] + pmet_HMR_4022 [cytosol] -> cGMP [cytosol] + PPi [cytosol] | several | - | ADCY9 | -
HMR_4022No5: (No5) | 8.1699e-06 prot_O43306 [extracellular] + pmet_HMR_4022 [cytosol] -> cGMP [cytosol] + PPi [cytosol] | several | - | ADCY6 | -
arm_HMR_4080: (arm) | AMP + H2O -> pmet_HMR_4080 | cytosol | - | AMPD2 or AMPD3 | -
HMR_4080No1: (No1) | pmet_HMR_4080 [cytosol] + 3.1611e-08 prot_Q01433 [extracellular] -> IMP [cytosol] + NH3 [cytosol] | several | - | AMPD2 | -
HMR_4080No2: (No2) | pmet_HMR_4080 [cytosol] + 3.1611e-08 prot_Q01432 [extracellular] -> IMP [cytosol] + NH3 [cytosol] | several | - | AMPD3 | -
HMR_4085No1: (No1) | AMP [cytosol] + PPi [cytosol] + 0.02924 prot_P07741 [extracellular] -> adenine [cytosol] + PRPP [cytosol] | several | - | APRT | -
HMR_4086No1: (No1) | AMP + PPi + 0.02924 prot_P07741 -> adenine + PRPP | extracellular | - | APRT | -
HMR_4086_REVNo1: (reversible) (No1) | adenine + PRPP + 9.9206e-05 prot_P07741 -> AMP + PPi | extracellular | - | APRT | -
arm_HMR_4134: (arm) | GDP + H2O -> pmet_HMR_4134 | extracellular | - | ENTPD1 or ENTPD3 or CANT1 or ENTPD5 or ENTPD4 or ENTPD6 | -
HMR_4134No1: (No1) | 2.6787e-06 prot_P49961 + pmet_HMR_4134 -> GMP + H+ + Pi | extracellular | - | ENTPD1 | -
arm_HMR_4450: (arm) | GMP + H2O -> pmet_HMR_4450 | extracellular | - | NT5C2 or NT5C3A or NT5C or NT5E or NT5C3B or RBAK | -
HMR_4450No1: (No1) | 9.6117e-07 prot_P49902 + pmet_HMR_4450 -> guanosine + Pi | extracellular | - | NT5C2 | -
HMR_4450No2: (No2) | 9.6117e-07 prot_Q9H0P0 + pmet_HMR_4450 -> guanosine + Pi | extracellular | - | NT5C3A | -
HMR_4450No3: (No3) | 2.8607e-07 prot_Q8TCD5 + pmet_HMR_4450 -> guanosine + Pi | extracellular | - | NT5C | -
HMR_4450No4: (No4) | 9.6117e-07 prot_P21589 + pmet_HMR_4450 -> guanosine + Pi | extracellular | - | NT5E | -
HMR_4450No5: (No5) | 9.6117e-07 prot_Q969T7 + pmet_HMR_4450 -> guanosine + Pi | extracellular | - | NT5C3B | -
HMR_4450No6: (No6) | 2.8607e-07 prot_Q9NYW8 + pmet_HMR_4450 -> guanosine + Pi | extracellular | - | RBAK | -
HMR_4134No2: (No2) | 2.6787e-06 prot_O75355 + pmet_HMR_4134 -> GMP + H+ + Pi | extracellular | - | ENTPD3 | -
HMR_4134No3: (No3) | 1.1671e-06 prot_Q8WVQ1 + pmet_HMR_4134 -> GMP + H+ + Pi | extracellular | - | CANT1 | -
HMR_4134No4: (No4) | 7.2527e-08 prot_O75356 + pmet_HMR_4134 -> GMP + H+ + Pi | extracellular | - | ENTPD5 | -
HMR_4134No5: (No5) | 1.1671e-06 prot_Q9Y227 + pmet_HMR_4134 -> GMP + H+ + Pi | extracellular | - | ENTPD4 | -
HMR_4134No6: (No6) | 1.1671e-06 prot_O75354 + pmet_HMR_4134 -> GMP + H+ + Pi | extracellular | - | ENTPD6 | -
HMR_4135No1: (No1) | ADP [mitochondria] + GDP [mitochondria] + 2.1368e-06 prot_Q16774 [extracellular] -> ATP [mitochondria] + GMP [mitochondria] | several | - | GUK1 | -
HMR_4451 | ADP + GMP + H+ -> ATP + guanosine | mitochondria | 2.7.1.73 | - | -
HMR_4135_REVNo1: (reversible) (No1) | ATP [mitochondria] + GMP [mitochondria] + 1.8519e-07 prot_Q16774 [extracellular] -> ADP [mitochondria] + GDP [mitochondria] | several | - | GUK1 | -
HMR_4168No1: (No1) | GTP [cytosol] + H2O [cytosol] + 4.2735e-07 prot_Q9BY32 [extracellular] -> GMP [cytosol] + H+ [cytosol] + PPi [cytosol] | several | - | ITPA | -
HMR_4171No1: (No1) | GDP [cytosol] + H+ [cytosol] + PEP [cytosol] + 2.5253e-06 prot_P14618 [extracellular] -> GTP [cytosol] + pyruvate [cytosol] | several | - | PKM | -
arm_HMR_4290: (arm) | H2O + ITP -> pmet_HMR_4290 | extracellular | - | ENTPD1 or ENTPD3 | -
HMR_4290No1: (No1) | 2.638e-06 prot_P49961 + pmet_HMR_4290 -> H+ + IDP + Pi | extracellular | - | ENTPD1 | -
HMR_4290No2: (No2) | 2.638e-06 prot_O75355 + pmet_HMR_4290 -> H+ + IDP + Pi | extracellular | - | ENTPD3 | -
arm_HMR_4611: (arm) | ATP + thioredoxin -> pmet_HMR_4611 | cytosol | - | (TXN2 or TXN) and RRM2B and RRM1 and RRM2 | -
HMR_4611No1: (No1) | pmet_HMR_4611 [cytosol] + 0.00095785 prot_Q99757 [extracellular] -> dATP [cytosol] + H2O [cytosol] + oxidized thioredoxin [cytosol] | several | - | TXN2 | -